One subsystem of KBase model GCF_000012245.1, a genome-scale metabolic model of Pseudomonas syringae pv. syringae B728a: 9 reactions and 9 genes.
The model file names no subsystems; reactions are grouped by the subsystem or pathway that their identifiers have in BiGG, VMH, KEGG or MetaCyc, so a group may be only a fragment of its pathway.

1. UDP-N-acetylmuramate:NADP+ oxidoreductase, EC 1.1.1.158, 1.3.1.98
   NADP + UDP-MurNAc ⇌ NADPH + H+ + UDP-N-acetylglucosamine enolpyruvate  (cytosol)
   Genes: Psyr_1637

2. Phosphoenolpyruvate:UDP-N-acetyl-D-glucosamine 1-carboxyvinyl-transferase, EC 2.5.1.7
   UDP-N-acetylglucosamine + Phosphoenolpyruvate ⇌ Phosphate + UDP-N-acetylglucosamine enolpyruvate  (cytosol)
   Genes: Psyr_4135

3. Acetyl-CoA:D-glucosamine-1-phosphate N-acetyltransferase, EC 2.3.1.157
   Acetyl-CoA + D-Glucosamine1-phosphate → CoA + H+ + N-Acetyl-D-glucosamine1-phosphate  (cytosol)
   Genes: Psyr_5119

4. UTP:N-acetyl-alpha-D-glucosamine-1-phosphate uridylyltransferase, EC 2.7.7.23
   UTP + N-Acetyl-D-glucosamine1-phosphate ⇌ PPi + UDP-N-acetylglucosamine  (cytosol)
   Genes: Psyr_5119

5. UDP-N-acetyl-D-glucosamine 2-epimerase, EC 3.2.1.183, 5.1.3.14
   H2O + UDP-N-acetylglucosamine → UDP + N-Acetyl-D-mannosamine  (cytosol)
   Genes: Psyr_1032

6. N-acetyl-D-glucosamine 2-epimerase, EC 2.7.1.59, 5.1.3.8
   N-Acetyl-D-glucosamine ⇌ N-Acetyl-D-mannosamine  (cytosol)
   Genes: Psyr_3113

7. UDP-N-acetyl-D-glucosamine 4-epimerase, EC 5.1.3.2, 5.1.3.7
   UDP-N-acetylglucosamine ⇌ UDP-N-acetyl-D-galactosamine  (cytosol)
   Genes: Psyr_3638 and Psyr_2704 and Psyr_4475

8. UDP-N-acetyl-D-glucosamine 2-epimerase, EC 5.1.3.14
   UDP-N-acetylglucosamine ⇌ UDP-N-acetyl-D-mannosamine  (cytosol)
   Genes: Psyr_1032

9. D-Glucosamine 1-phosphate 1,6-phosphomutase, EC 5.4.2.10
   D-Glucosamine1-phosphate ⇌ D-Glucosamine phosphate  (cytosol)
   Genes: Psyr_4185

Genes: Psyr_1032, Psyr_3638, Psyr_2704, Psyr_4475, Psyr_1637, Psyr_4135, Psyr_5119, Psyr_3113, Psyr_4185

Subsystem: Amino sugar and nucleotide sugar metabolism